Reactions with no subsystem in an organism or community that the file does not name
Subsystem of MethanothrixSoehngeniiGP6.mdl (vicru93/Community-scale-metabolic-modelling-in-AD), a genome-scale metabolic model of an organism or community that the file does not name. It holds 61 reactions and 97 genes.

1. FACOAL160(ISO), EC 6.2.1.3
   ATP + CoA + fa6 => PPi + AMP + fa6coa  (cytosol)
   Genes: MethanothrixSoehngeniiGP6.CDS.3229_mRNA and MethanothrixSoehngeniiGP6.CDS.3229

2. isohexadecanoyl-CDPdiacylglycerol-serine O-phosphatidyltransferase, EC 2.7.8.8
   L-Serine + CDP-1,2-diisohexadecanoylglycerol => CMP + 2 H+ + Diisohexadecanoylphosphatidylserine  (cytosol)
   Genes: MethanothrixSoehngeniiGP6.CDS.445_mRNA and MethanothrixSoehngeniiGP6.CDS.445

3. isohexadecanoyl-phosphatidylserine decarboxylase, EC 4.1.1.65
   2 H+ + Diisohexadecanoylphosphatidylserine => CO2 + Diisohexadecanoylphosphatidylethanolamine  (cytosol)
   Genes: MethanothrixSoehngeniiGP6.CDS.446 and MethanothrixSoehngeniiGP6.CDS.446_mRNA

4. isotetradecanoyl-CDPdiacylglycerol-serine O-phosphatidyltransferase, EC 2.7.8.8
   L-Serine + CDP-1,2-diisotetradecanoylglycerol => CMP + 2 H+ + Diisotetradecanoylphosphatidylserine  (cytosol)
   Genes: MethanothrixSoehngeniiGP6.CDS.445_mRNA and MethanothrixSoehngeniiGP6.CDS.445

5. isotetradecanoyl-phosphatidylserine decarboxylase, EC 4.1.1.65
   2 H+ + Diisotetradecanoylphosphatidylserine => CO2 + Diisotetradecanoylphosphatidylethanolamine  (cytosol)
   Genes: MethanothrixSoehngeniiGP6.CDS.446 and MethanothrixSoehngeniiGP6.CDS.446_mRNA

6. Methyltransferase, EC 2.1.1.-
   S-Adenosyl-L-methionine + Tetrahydropteroyltri-L-glutamate => S-Adenosyl-homocysteine + H+ + 5-Methyltetrahydropteroyltri-L-glutamate  (cytosol)
   Genes: MethanothrixSoehngeniiGP6.CDS.162_mRNA and MethanothrixSoehngeniiGP6.CDS.162

7. rxn11940
   H2O + NAD + Mg-Protoporphyrin IX 13-monomethyl ester <=> NADH + H+ + 13(1)-Hydroxy-Mg-protoporphyrin IX 13-monomethyl ester  (cytosol)
   Genes: MethanothrixSoehngeniiGP6.CDS.695 and MethanothrixSoehngeniiGP6.CDS.694_mRNA and MethanothrixSoehngeniiGP6.CDS.695_mRNA and MethanothrixSoehngeniiGP6.CDS.694

8. rxn11941
   NAD + 13(1)-Hydroxy-Mg-protoporphyrin IX 13-monomethyl ester <=> NADH + H+ + 13(1)-Oxo-Mg-protoporphyrin IX 13-monomethyl ester  (cytosol)
   Genes: MethanothrixSoehngeniiGP6.CDS.695 and MethanothrixSoehngeniiGP6.CDS.694_mRNA and MethanothrixSoehngeniiGP6.CDS.695_mRNA and MethanothrixSoehngeniiGP6.CDS.694

9. rxn11942
   NAD + 13(1)-Oxo-Mg-protoporphyrin IX 13-monomethyl ester <=> NADH + 2 H+ + Divinylprotochlorophyllide  (cytosol)
   Genes: MethanothrixSoehngeniiGP6.CDS.695 and MethanothrixSoehngeniiGP6.CDS.694_mRNA and MethanothrixSoehngeniiGP6.CDS.695_mRNA and MethanothrixSoehngeniiGP6.CDS.694

10. Gly-Phe aminopeptidase, EC 3.4.11.2
   H2O + Gly-Phe <=> Glycine + L-Phenylalanine  (cytosol)
   Genes: MethanothrixSoehngeniiGP6.CDS.1839_mRNA and MethanothrixSoehngeniiGP6.CDS.1839

11. aminopeptidase, EC 3.4.13.18
   H2O + L-alanylglycine <=> Glycine + L-Alanine  (cytosol)
   Genes: MethanothrixSoehngeniiGP6.CDS.1839_mRNA and MethanothrixSoehngeniiGP6.CDS.1839

12. Gly-Try aminopeptidase, EC 3.4.11.2
   H2O + Gly-Tyr <=> Glycine + L-Tyrosine  (cytosol)
   Genes: MethanothrixSoehngeniiGP6.CDS.1839_mRNA and MethanothrixSoehngeniiGP6.CDS.1839

13. aminopeptidase, EC 3.4.13.18
   H2O + Gly-Gln <=> Glycine + L-Glutamine  (cytosol)
   Genes: MethanothrixSoehngeniiGP6.CDS.1839_mRNA and MethanothrixSoehngeniiGP6.CDS.1839

14. Gly-Cys aminopeptidase, EC 3.4.11.2
   H2O + Gly-Cys <=> Glycine + L-Cysteine  (cytosol)
   Genes: MethanothrixSoehngeniiGP6.CDS.1839_mRNA and MethanothrixSoehngeniiGP6.CDS.1839

15. Protein synthesis (B. subtilis)
   0.760143 L-Alanine + 27.7021 H2O + 35.617 ATP + 0.437749 L-Arginine + 0.356744 L-Asparagine + 0.356744 L-Aspartate + 0.135503 L-Cysteine + 0.38947 L-Glutamine + 0.38947 L-Glutamate + 0.9066 Glycine + 0.140237 L-Histidine + 0.429905 L-Isoleucine + 0.666697 L-Leucine + 0.507799 L-Lysine + 0.227461 L-Methionine + 0.274117 L-Phenylalanine + 0.327128 L-Proline + 0.319284 L-Serine + 0.375405 L-Threonine + 0.0841142 L-Tryptophan + 0.204066 L-Tyrosine + 0.626262 L-Valine => Protein + 35.617 ADP + 35.617 Phosphate + 35.617 H+  (cytosol)
   Genes: MethanothrixSoehngeniiGP6.CDS.2732_mRNA and MethanothrixSoehngeniiGP6.CDS.2322_mRNA and MethanothrixSoehngeniiGP6.CDS.1899 and MethanothrixSoehngeniiGP6.CDS.221_mRNA and MethanothrixSoehngeniiGP6.CDS.1137_mRNA and MethanothrixSoehngeniiGP6.CDS.2030_mRNA and MethanothrixSoehngeniiGP6.CDS.139 and MethanothrixSoehngeniiGP6.CDS.299 and MethanothrixSoehngeniiGP6.CDS.221 and MethanothrixSoehngeniiGP6.CDS.1137 and MethanothrixSoehngeniiGP6.CDS.1898_mRNA and MethanothrixSoehngeniiGP6.CDS.3425_mRNA and MethanothrixSoehngeniiGP6.CDS.1898 and MethanothrixSoehngeniiGP6.CDS.1116_mRNA and MethanothrixSoehngeniiGP6.CDS.2627 and MethanothrixSoehngeniiGP6.CDS.2627_mRNA and MethanothrixSoehngeniiGP6.CDS.300 and MethanothrixSoehngeniiGP6.CDS.3425 and MethanothrixSoehngeniiGP6.CDS.1341_mRNA and MethanothrixSoehngeniiGP6.CDS.1899_mRNA and MethanothrixSoehngeniiGP6.CDS.301 and MethanothrixSoehngeniiGP6.CDS.1354_mRNA and MethanothrixSoehngeniiGP6.CDS.1341 and MethanothrixSoehngeniiGP6.CDS.2021_mRNA and MethanothrixSoehngeniiGP6.CDS.1354 and MethanothrixSoehngeniiGP6.CDS.1954_mRNA and MethanothrixSoehngeniiGP6.CDS.2030 and MethanothrixSoehngeniiGP6.CDS.2322 and MethanothrixSoehngeniiGP6.CDS.2732 and MethanothrixSoehngeniiGP6.CDS.1954 and MethanothrixSoehngeniiGP6.CDS.2021 and MethanothrixSoehngeniiGP6.CDS.1116 and MethanothrixSoehngeniiGP6.CDS.1603

16. GramNegativeBiomass
   0.0332 DNA + 0.6256 Protein + 0.2202 mRNA + 0.00548423 CoM + 0.00548423 5-O-({[(2S)-1-{[(1S)-1-carboxylato-4-{[(1S)-1-carboxylato-4-{[(1S)-1,3-dicarboxylatopropyl]amino}-4-oxobutyl]amino}-4-oxobutyl]amino}-1-oxopropan-2-yl]oxy}phosphinato)-1-deoxy-1-(8-hydroxy-2,4-dioxo-2H-pyrimido[4,5-b]quinolin-3-id-10(4H)-yl)-D-ribitol + 0.00548423 Calomide + 0.00548423 HTP + 0.00548423 Tetrahydrofolate + 0.00548423 Acetyl-CoA + 0.00548423 CoA + 0.00548423 NAD + 0.00548423 NADH + 0.00548423 NADP + 0.00548423 NADPH + 0.00548423 Succinyl-CoA + 0.00548423 methanofuran b + 0.00548423 Putrescine + 0.00548423 Spermidine + 0.00548423 ACP + 0.0106068 2,3-bis-O-geranylgeranyl-sn-glycero-1-phosphoethanolamine + 0.0106068 (2S)-2,3-bis{[(3R,7R,11R)-3,7,11,15-tetramethylhexadecyl]oxy}propyl (1S,2R,3S,4S,5R,6R)-2,3,4,6-tetrahydroxy-5-(phosphonatooxy)cyclohexyl phosphate + 0.0106068 2,3-O-diphytanyl-sn-glycero-1-phospho-myo-inositol + 0.0106068 2,3-O-phytanyl-sn-glycero-1-phosphoethanolamine + 0.0106068 (2S,8S,12E,16E,20E)-2-azaniumyl-13,17,21,25-tetramethyl-5-oxido-8-{[(2E,6E,10E)-3,7,11,15-tetramethylhexadeca-2,6,10,14-tetraen-1-yl]oxy}-4,6,10-trioxa-5-phosphahexacosa-12,16,20,24-tetraen-1-oate 5-oxide + 0.0106068 (2S,8S,13R,17R,21R)-2-azaniumyl-13,17,21,25-tetramethyl-5-oxido-8-{[(3R,7R,11R)-3,7,11,15-tetramethylhexadecyl]oxy}-4,6,10-trioxa-5-phosphahexacosan-1-oate 5-oxide + 0.00432681 UDP-glucose + 0.00432681 UDP-galactose + 0.00432681 UDP-N-acetyl-D-galactosamine + 0.00432681 UDPglucuronate + 40 ATP + 40 H2O => 0.00548423 Dimethylbenzimidazole + 0.00548423 Cobinamide + 39.9945 ADP + 0.00548423 apo-ACP + 39.9945 Phosphate + 40 H+ + Biomass  (cytosol)

17. Gly-Leu aminopeptidase, EC 3.4.11.2
   H2O + Gly-Leu <=> Glycine + L-Leucine  (cytosol)
   Genes: MethanothrixSoehngeniiGP6.CDS.1839_mRNA and MethanothrixSoehngeniiGP6.CDS.1839

18. aminopeptidase, EC 3.4.13.18
   H2O + Gly-Met <=> Glycine + L-Methionine  (cytosol)
   Genes: MethanothrixSoehngeniiGP6.CDS.1839_mRNA and MethanothrixSoehngeniiGP6.CDS.1839

19. methionyl aminopeptidase
   H2O + gly-asn-L <=> Glycine + L-Asparagine  (cytosol)
   Genes: MethanothrixSoehngeniiGP6.CDS.1839_mRNA and MethanothrixSoehngeniiGP6.CDS.1839

20. methionyl aminopeptidase
   H2O + H+ + met-L-ala-L <=> L-Alanine + L-Methionine  (cytosol)
   Genes: MethanothrixSoehngeniiGP6.CDS.1839_mRNA and MethanothrixSoehngeniiGP6.CDS.1839

21. methionyl aminopeptidase
   H2O + ala-L-Thr-L <=> L-Alanine + L-Threonine  (cytosol)
   Genes: MethanothrixSoehngeniiGP6.CDS.1839_mRNA and MethanothrixSoehngeniiGP6.CDS.1839

22. methionyl aminopeptidase
   H2O + ala-L-glu-L <=> L-Glutamate + L-Alanine  (cytosol)
   Genes: MethanothrixSoehngeniiGP6.CDS.1839_mRNA and MethanothrixSoehngeniiGP6.CDS.1839

23. aminopeptidase, EC 3.4.13.18
   H2O + ala-L-asp-L <=> L-Alanine + L-Aspartate  (cytosol)
   Genes: MethanothrixSoehngeniiGP6.CDS.1839_mRNA and MethanothrixSoehngeniiGP6.CDS.1839

24. aminopeptidase, EC 3.4.13.18
   H2O + Ala-His <=> L-Alanine + L-Histidine  (cytosol)
   Genes: MethanothrixSoehngeniiGP6.CDS.1839_mRNA and MethanothrixSoehngeniiGP6.CDS.1839

25. anteisopentadecanoyl-CDPdiacylglycerol-serine O-phosphatidyltransferase, EC 2.7.8.8
   L-Serine + CDP-1,2-dianteisopentadecanoylglycerol => CMP + 2 H+ + Dianteisopentadecanoylphosphatidylserine  (cytosol)
   Genes: MethanothrixSoehngeniiGP6.CDS.445_mRNA and MethanothrixSoehngeniiGP6.CDS.445

26. anteisopentadecanoyl-phosphatidylserine decarboxylase, EC 4.1.1.65
   2 H+ + Dianteisopentadecanoylphosphatidylserine => CO2 + Dianteisopentadecanoylphosphatidylethanolamine  (cytosol)
   Genes: MethanothrixSoehngeniiGP6.CDS.446 and MethanothrixSoehngeniiGP6.CDS.446_mRNA

27. NAD kinase (dTTP), EC 2.7.1.23
   NAD + TTP => NADP + H+ + dTDP  (cytosol)
   Genes: MethanothrixSoehngeniiGP6.CDS.1989_mRNA and MethanothrixSoehngeniiGP6.CDS.1989

28. methionyl aminopeptidase
   H2O + gly-pro-L => Glycine + L-Proline  (cytosol)
   Genes: MethanothrixSoehngeniiGP6.CDS.1839_mRNA and MethanothrixSoehngeniiGP6.CDS.1839

29. (S)-2-methylbutanoyl-CoA:oxygen 2,3-oxidoreductase, EC 1.3.99.2
   O2 + 2 2-Methylbutyryl-CoA => 2 H2O + 2 Tiglyl-CoA  (cytosol)
   Genes: MethanothrixSoehngeniiGP6.CDS.2315 and MethanothrixSoehngeniiGP6.CDS.2313 and MethanothrixSoehngeniiGP6.CDS.710 and MethanothrixSoehngeniiGP6.CDS.2316 and MethanothrixSoehngeniiGP6.CDS.2312

30. FACOAL150(anteiso), EC 6.2.1.3
   ATP + CoA + fa4 => PPi + AMP + fa4coa  (cytosol)
   Genes: MethanothrixSoehngeniiGP6.CDS.3229_mRNA and MethanothrixSoehngeniiGP6.CDS.3229

31. anteisoheptadecanoyl-CDPdiacylglycerol-serine O-phosphatidyltransferase, EC 2.7.8.8
   L-Serine + CDP-1,2-dianteisoheptadecanoylglycerol => CMP + 2 H+ + Dianteisoheptadecanoylphosphatidylserine  (cytosol)
   Genes: MethanothrixSoehngeniiGP6.CDS.445_mRNA and MethanothrixSoehngeniiGP6.CDS.445

32. anteisoheptadecanoyl-phosphatidylserine decarboxylase, EC 4.1.1.65
   2 H+ + Dianteisoheptadecanoylphosphatidylserine => CO2 + Dianteisoheptadecanoylphosphatidylethanolamine  (cytosol)
   Genes: MethanothrixSoehngeniiGP6.CDS.446 and MethanothrixSoehngeniiGP6.CDS.446_mRNA

33. aldehyde dehydrogenase (aminoacetaldehyde, NAD)
   H2O + NAD + Aminoacetaldehyde => NADH + Glycine + 2 H+  (cytosol)
   Genes: MethanothrixSoehngeniiGP6.CDS.2647 and MethanothrixSoehngeniiGP6.CDS.2647_mRNA

34. aminopeptidase, EC 3.4.13.18
   H2O + Ala-Leu => L-Alanine + L-Leucine  (cytosol)
   Genes: MethanothrixSoehngeniiGP6.CDS.1839_mRNA and MethanothrixSoehngeniiGP6.CDS.1839

35. FACOAL170(anteiso), EC 6.2.1.3
   ATP + CoA + fa12 => PPi + AMP + fa12coa  (cytosol)
   Genes: MethanothrixSoehngeniiGP6.CDS.3229_mRNA and MethanothrixSoehngeniiGP6.CDS.3229

36. dTDP-6-deoxy-L-mannose:NADP+ 4-oxidoreductase, EC 1.1.1.133
   NADP + GDP-L-rhamnose <=> NADPH + H+ + GDP-4-oxo-L-rhamnose  (cytosol)
   Genes: MethanothrixSoehngeniiGP6.CDS.2491_mRNA and MethanothrixSoehngeniiGP6.CDS.2491

37. DNA synthesis
   0.516638 dATP + 0.516638 dCTP + 0.516638 dGTP + 0.516638 TTP => DNA + 2.06655 PPi  (cytosol)
   Genes: MethanothrixSoehngeniiGP6.CDS.2343_mRNA and MethanothrixSoehngeniiGP6.CDS.1062 and MethanothrixSoehngeniiGP6.CDS.738 and MethanothrixSoehngeniiGP6.CDS.2342 and MethanothrixSoehngeniiGP6.CDS.767 and MethanothrixSoehngeniiGP6.CDS.767_mRNA and MethanothrixSoehngeniiGP6.CDS.738_mRNA and MethanothrixSoehngeniiGP6.CDS.2343 and MethanothrixSoehngeniiGP6.CDS.1062_mRNA and MethanothrixSoehngeniiGP6.CDS.2342_mRNA and MethanothrixSoehngeniiGP6.CDS.1063 and MethanothrixSoehngeniiGP6.CDS.1063_mRNA

38. FACOAL140(ISO), EC 6.2.1.3
   ATP + CoA + fa1 => PPi + AMP + fa1coa  (cytosol)
   Genes: MethanothrixSoehngeniiGP6.CDS.3229_mRNA and MethanothrixSoehngeniiGP6.CDS.3229

39. isopentadecanoyl-CDPdiacylglycerol-serine O-phosphatidyltransferase, EC 2.7.8.8
   L-Serine + CDP-1,2-diisopentadecanoylglycerol => CMP + 2 H+ + Diisopentadecanoylphosphatidylserine  (cytosol)
   Genes: MethanothrixSoehngeniiGP6.CDS.445_mRNA and MethanothrixSoehngeniiGP6.CDS.445

40. isopentadecanoyl-phosphatidylserine decarboxylase, EC 4.1.1.65
   2 H+ + Diisopentadecanoylphosphatidylserine => CO2 + Diisopentadecanoylphosphatidylethanolamine  (cytosol)
   Genes: MethanothrixSoehngeniiGP6.CDS.446 and MethanothrixSoehngeniiGP6.CDS.446_mRNA

41. isoheptadecanoyl-CDPdiacylglycerol-serine O-phosphatidyltransferase, EC 2.7.8.8
   L-Serine + CDP-1,2-diisoheptadecanoylglycerol => CMP + 2 H+ + Diisoheptadecanoylphosphatidylserine  (cytosol)
   Genes: MethanothrixSoehngeniiGP6.CDS.445_mRNA and MethanothrixSoehngeniiGP6.CDS.445

42. isoheptadecanoyl-phosphatidylserine decarboxylase, EC 4.1.1.65
   2 H+ + Diisoheptadecanoylphosphatidylserine => CO2 + Diisoheptadecanoylphosphatidylethanolamine  (cytosol)
   Genes: MethanothrixSoehngeniiGP6.CDS.446 and MethanothrixSoehngeniiGP6.CDS.446_mRNA

43. FACOAL170(ISO), EC 6.2.1.3
   ATP + CoA + fa11 => PPi + AMP + fa11coa  (cytosol)
   Genes: MethanothrixSoehngeniiGP6.CDS.3229_mRNA and MethanothrixSoehngeniiGP6.CDS.3229

44. FACOAL150(ISO), EC 6.2.1.3
   ATP + CoA + fa3 => PPi + AMP + fa3coa  (cytosol)
   Genes: MethanothrixSoehngeniiGP6.CDS.3229_mRNA and MethanothrixSoehngeniiGP6.CDS.3229

45. 3-(indol-3-yl)pyruvate:ferredoxin oxidoreductase (decarboxylating,CoA-indole-acetylating), EC 1.2.7.8
   CoA + Indolepyruvate + Oxidizedferredoxin <=> CO2 + S-2-(Indol-3-yl)acetyl-CoA + Reducedferredoxin  (cytosol)
   Genes: MethanothrixSoehngeniiGP6.CDS.1070 and MethanothrixSoehngeniiGP6.CDS.3039_mRNA and MethanothrixSoehngeniiGP6.CDS.1071 and MethanothrixSoehngeniiGP6.CDS.1293 and MethanothrixSoehngeniiGP6.CDS.1071_mRNA and MethanothrixSoehngeniiGP6.CDS.1293_mRNA and MethanothrixSoehngeniiGP6.CDS.1292_mRNA and MethanothrixSoehngeniiGP6.CDS.1292 and MethanothrixSoehngeniiGP6.CDS.3039 and MethanothrixSoehngeniiGP6.CDS.1070_mRNA

46. Formylmethanofuran:(NAD) oxidoreductase, EC 1.2.99.5
   H2O + NAD + Formylmethanofuran => NADH + CO2 + Methanofuran  (cytosol)
   Genes: (MethanothrixSoehngeniiGP6.CDS.1666_mRNA and MethanothrixSoehngeniiGP6.CDS.1666 and MethanothrixSoehngeniiGP6.CDS.234 and MethanothrixSoehngeniiGP6.CDS.234_mRNA) or (MethanothrixSoehngeniiGP6.CDS.232_mRNA and MethanothrixSoehngeniiGP6.CDS.232) or (MethanothrixSoehngeniiGP6.CDS.231_mRNA and MethanothrixSoehngeniiGP6.CDS.231)

47. 1,4-alpha-glucan-branching enzyme
   Phosphate + Glycogen <=> Glucose-1-phosphate + glycogen(n-1)  (cytosol)
   Genes: MethanothrixSoehngeniiGP6.CDS.96 and MethanothrixSoehngeniiGP6.CDS.96_mRNA and MethanothrixSoehngeniiGP6.CDS.2767 and MethanothrixSoehngeniiGP6.CDS.2767_mRNA

48. Peptidoglycan subunit synthesis
   Undecaprenyl-diphospho-N-acetylmuramoyl--N-acetylglucosamine-L-ala-D-glu-meso-2-6-diaminopimeloyl-D-ala-D-ala + Peptidoglycan polymer (n-1 subunits) <=> Bactoprenyl diphosphate + Peptidoglycan polymer (n subunits)  (cytosol)
   Genes: MethanothrixSoehngeniiGP6.CDS.2771

49. 2-Methylpropanoyl-CoA:oxygen 2,3-oxidoreductase, EC 1.3.99.2
   O2 + 2 Isobutyryl-CoA => 2 H2O + 2 Methacrylyl-CoA  (cytosol)
   Genes: MethanothrixSoehngeniiGP6.CDS.2315 and MethanothrixSoehngeniiGP6.CDS.2313 and MethanothrixSoehngeniiGP6.CDS.710 and MethanothrixSoehngeniiGP6.CDS.2316 and MethanothrixSoehngeniiGP6.CDS.2312

50. trans,trans,cis-geranylgeranyl-diphosphate:isopentenyl-diphosphategeranylgeranylcistransferase, EC 2.5.1.31, 2.5.1.-
   Isopentenyldiphosphate + trans,trans,cis-Geranylgeranyl diphosphate => PPi + H+ + ditrans,dicis-Pentaprenyl diphosphate  (cytosol)
   Genes: MethanothrixSoehngeniiGP6.CDS.3177 and MethanothrixSoehngeniiGP6.CDS.3177_mRNA

51. ditrans,dicis-pentaprenyl-diphosphate:isopentenyl-diphosphatepentaprenylcistransferase, EC 2.5.1.31, 2.5.1.-
   Isopentenyldiphosphate + ditrans,dicis-Pentaprenyl diphosphate => PPi + H+ + ditrans,tricis-Hexaprenyl diphosphate  (cytosol)
   Genes: MethanothrixSoehngeniiGP6.CDS.3177 and MethanothrixSoehngeniiGP6.CDS.3177_mRNA

52. ditrans,tricis-hexaprenyl-diphosphate:isopentenyl-diphosphatehexaprenylcistransferase, EC 2.5.1.31, 2.5.1.-
   Isopentenyldiphosphate + ditrans,tricis-Hexaprenyl diphosphate => PPi + H+ + ditrans,tetracis-Heptaprenyl diphosphate  (cytosol)
   Genes: MethanothrixSoehngeniiGP6.CDS.3177 and MethanothrixSoehngeniiGP6.CDS.3177_mRNA

53. ditrans,tetracis-heptaprenyl-diphosphate:isopentenyl-diphosphateheptaprenylcistransferase, EC 2.5.1.31, 2.5.1.-
   Isopentenyldiphosphate + ditrans,tetracis-Heptaprenyl diphosphate => PPi + H+ + ditrans,pentacis-Octaprenyl diphosphate  (cytosol)
   Genes: MethanothrixSoehngeniiGP6.CDS.3177 and MethanothrixSoehngeniiGP6.CDS.3177_mRNA

54. ditrans,pentacis-octaprenyl-diphosphate:isopentenyl-diphosphateoctaprenylcistransferase, EC 2.5.1.31, 2.5.1.-
   Isopentenyldiphosphate + ditrans,pentacis-Octaprenyl diphosphate => PPi + H+ + ditrans,hexacis-Nonaprenyl diphosphate  (cytosol)
   Genes: MethanothrixSoehngeniiGP6.CDS.3177 and MethanothrixSoehngeniiGP6.CDS.3177_mRNA

55. ditrans,hexacis-nonaprenyl-diphosphate:isopentenyl-diphosphatenonaprenylcistransferase, EC 2.5.1.31, 2.5.1.-
   Isopentenyldiphosphate + ditrans,hexacis-Nonaprenyl diphosphate => PPi + H+ + all trans Decaprenyl diphosphate  (cytosol)
   Genes: MethanothrixSoehngeniiGP6.CDS.3177 and MethanothrixSoehngeniiGP6.CDS.3177_mRNA

56. di-trans,poly-cis-decaprenyl-diphosphate:isopentenyl-diphosphate undecaprenylcistransferase, EC 2.5.1.31, 2.5.1.-
   Isopentenyldiphosphate + all trans Decaprenyl diphosphate => PPi + H+ + Bactoprenyl diphosphate  (cytosol)
   Genes: MethanothrixSoehngeniiGP6.CDS.3177 and MethanothrixSoehngeniiGP6.CDS.3177_mRNA

57. RXN-9771
   H2O + Iminoaspartate => NH3 + Oxaloacetate  (cytosol)
   Genes: MethanothrixSoehngeniiGP6.CDS.1121_mRNA and MethanothrixSoehngeniiGP6.CDS.1121

58. rxn04132
   H2O + 5-Hydroxyisourate => CO2 + H+ + (R)-Allantoin  (cytosol)

59. rxn04133
   H2O + 5-Hydroxyisourate => CO2 + H+ + Allantoin  (cytosol)

60. RXN-13329
   NH3 + Glyoxalate => H2O + Iminoglycine  (cytosol)

61. mRNA synthesis
   0.400316 CTP + 0.645033 GTP + 0.432248 UTP + 0.524271 ATP => mRNA + 2.00187 PPi  (cytosol)